Starch and sucrose metabolism in Bifidobacterium longum
Subsystem of Bifidobacterium_longum_MODEL (pavan-kumar-s/community_modelling), a genome-scale metabolic model of Bifidobacterium longum. It holds 9 reactions and 12 genes.
The model file names no subsystems; reactions are grouped by the subsystem or pathway that their identifiers have in BiGG, VMH, KEGG or MetaCyc, so a group may be only a fragment of its pathway.

1. Maltodextrin glucosidase (maltotriose) (rxn05746_c0), EC 2.4.1.8, 3.2.1.20
   H2O + Amylotriose ⇌ D-Glucose + Maltose  (cytosol)
   Genes: Bifidobacterium_longum.CDS.2009 and Bifidobacterium_longum.CDS.2031

2. Amylomaltase (maltotetraose) (rxn08127_c0), EC 2.4.1.8, 2.4.1.25, 3.2.1.20, 4.2.1.131
   Maltose + Maltotetraose ⇌ D-Glucose + Maltopentaose  (cytosol)
   Genes: Bifidobacterium_longum.CDS.2014 and Bifidobacterium_longum.CDS.1597

3. Maltose:phosphate 1-beta-D-glucosyltransferase (rxn01132_c0), EC 2.4.1.8
   Phosphate + Maltose ⇌ D-Glucose + beta-D-Glucose 1-phosphate  (cytosol)
   Genes: Bifidobacterium_longum.CDS.2091

4. Amylomaltase (maltopentaose) (rxn08128_c0), EC 2.4.1.8, 2.4.1.25, 3.2.1.20, 4.2.1.131
   Maltose + Maltopentaose ⇌ D-Glucose + Maltohexaose  (cytosol)
   Genes: Bifidobacterium_longum.CDS.2014 and Bifidobacterium_longum.CDS.1597

5. Amylomaltase (maltotriose) (rxn08126_c0), EC 2.4.1.8, 2.4.1.25, 3.2.1.20, 4.2.1.131
   Maltose + Amylotriose ⇌ D-Glucose + Maltotetraose  (cytosol)
   Genes: Bifidobacterium_longum.CDS.2014 and Bifidobacterium_longum.CDS.1597

6. maltose glucohydrolase (rxn00022_c0), EC 3.2.1.20
   H2O + Maltose → 2 D-Glucose  (cytosol)
   Genes: (Bifidobacterium_longum.CDS.2009 and Bifidobacterium_longum.CDS.2031) or Bifidobacterium_longum.CDS.2018

7. cellobiose glucohydrolase (rxn00222_c0), EC 3.2.1.21, 3.2.1.74
   H2O + CELB → 2 D-Glucose  (cytosol)
   Genes: Bifidobacterium_longum.CDS.1408 or (Bifidobacterium_longum.CDS.1397 and Bifidobacterium_longum.CDS.189 and Bifidobacterium_longum.CDS.2161)

8. sucrose:phosphate alpha-D-glucosyltransferase (rxn00577_c0), EC 2.4.1.7
   Phosphate + Sucrose ⇌ D-Fructose + Glucose-1-phosphate  (cytosol)
   Genes: Bifidobacterium_longum.CDS.2025

9. ATP:alpha-D-glucose-1-phosphate adenylyltransferase (rxn00695_c0), EC 2.7.7.27
   ATP + Glucose-1-phosphate → PPi + ADPglucose  (cytosol)
   Genes: Bifidobacterium_longum.CDS.463